698951.3 (emmamglass/Gardnerella_Pangenome): Aminoacyl-tRNA biosynthesis
Organism: Gardnerella vaginalis 75712
19 reactions and 23 genes.
The model file names no subsystems; reactions are grouped by the subsystem or pathway that their identifiers have in BiGG, VMH, KEGG or MetaCyc, so a group may be only a fragment of its pathway.
The model names genes by KEGG entries, such as gvg:HMPREF0421_20537. These are probably homologs, not this organism's own genes.

- tRNA(Lys) + ATP + L-Lysine ⇌ L-Lysyl-tRNA + PPi + AMP in the cytosol. L-Lysine:tRNALys ligase (AMP-forming) (EC 6.1.1.6), encoded by gvg:HMPREF0421_20537 or mul:MUL_1626.
- L-Leucine + tRNA(Leu) + ATP ⇌ L-Leucyl-tRNA + PPi + AMP + H+ in the cytosol. L-Leucine:tRNA(Leu) ligase (AMP-forming) (EC 6.1.1.4), encoded by gvh:HMPREF9231_0829.
- L-Methionine + tRNA(Met) + ATP ⇌ PPi + AMP + H+ + L-Methionyl-tRNA in the cytosol. L-Methionine:tRNAMet ligase (AMP-forming) (EC 6.1.1.10), encoded by gvg:HMPREF0421_20283.
- tRNA(Ala) + ATP + L-Alanine ⇌ L-Alanyl-tRNA + PPi + AMP + H+ in the cytosol. Alanine---Trna Ligase (EC 6.1.1.7), encoded by gvh:HMPREF9231_0443.
- tRNA(Phe) + ATP + L-Phenylalanine ⇌ L-Phenylalanyl-tRNA(Phe) + PPi + AMP + H+ in the cytosol. L-Phenylalanine:tRNA(Ala) ligase (AMP-forming) (EC 6.1.1.20), encoded by gvh:HMPREF9231_0965 or gvg:HMPREF0421_20584.
- tRNA(Gly) + ATP + Glycine ⇌ Glycyl-tRNA(Gly) + PPi + AMP + H+ in the cytosol. Glycine:tRNA(Gly) ligase (AMP-forming) (EC 6.1.1.14), encoded by gvg:HMPREF0421_20511.
- tRNA(Thr) + ATP + L-Threonine ⇌ L-Threonyl-tRNA(Thr) + PPi + AMP + 2 H+ in the cytosol. L-Threonine:tRNA(Thr) ligase (AMP-forming) (EC 6.1.1.3), encoded by gvg:HMPREF0421_20690.
- tRNA(Pro) + ATP + L-Proline ⇌ L-Prolyl-tRNA(Pro) + PPi + AMP + 2 H+ in the cytosol. L-Proline:tRNA(Pro) ligase (AMP-forming) (EC 6.1.1.15), encoded by gvh:HMPREF9231_0633.
- L-Isoleucine + tRNA(Ile) + ATP ⇌ L-Isoleucyl-tRNA(Ile) + PPi + AMP + H+ in the cytosol. Isoleucyl-tRNA synthetase (EC 6.1.1.5), encoded by gvg:HMPREF0421_20485.
- L-Tryptophan + tRNA(Trp) + ATP ⇌ L-Tryptophanyl-tRNA(Trp) + PPi + AMP + H+ in the cytosol. L-Tryptophan -tRNA(Trp) ligase (AMP-forming) (EC 6.1.1.2), encoded by gvg:HMPREF0421_20153.
- L-Tyrosine + tRNA(Tyr) + ATP ⇌ L-Tyrosyl-tRNA(Tyr) + PPi + AMP + H+ in the cytosol. L-Tyrosine:tRNA(Tyr) ligase (AMP-forming) (EC 6.1.1.1), encoded by gvg:HMPREF0421_20590.
- tRNA(Arg) + ATP + L-Arginine ⇌ L-Arginyl-tRNA + PPi + AMP + H+ in the cytosol. Arginyl-tRNA synthetase (EC 6.1.1.19), encoded by gvg:HMPREF0421_21318.
- tRNA(Cys) + ATP + L-Cysteine ⇌ L-Cysteinyl-tRNA(Cys) + PPi + AMP + H+ in the cytosol. L-Cysteine:tRNA(Cys) ligase (AMP-forming) (EC 6.1.1.16), encoded by gvg:HMPREF0421_21138.
- tRNA(Asp) + ATP + L-Aspartate ⇌ L-Aspartyl-tRNA(Asp) + PPi + AMP + H+ in the cytosol. Aspartyl-tRNA synthetase (EC 6.1.1.12, 6.1.1.23), encoded by gvg:HMPREF0421_20832.
- tRNA(Val) + ATP + L-Valine ⇌ L-Valyl-tRNA(Val) + PPi + AMP + H+ in the cytosol. L-Valine:tRNAVal ligase (AMP-forming) (EC 6.1.1.9), encoded by gvg:HMPREF0421_21319.
- tRNA(Ser) + ATP + L-Serine ⇌ L-Seryl-tRNA(Ser) + PPi + AMP + 2 H+ in the cytosol. L-Serine:tRNA(Ser) ligase (AMP-forming) (EC 6.1.1.11), encoded by gvg:HMPREF0421_20415.
- L-Histidine + tRNA(His) + ATP ⇌ L-Histidyl-tRNA(His) + PPi + AMP + H+ in the cytosol. Histidyl-tRNA synthetase (EC 6.1.1.21), encoded by gvg:HMPREF0421_20833.
- Glu-tRNA(Gln) + H2O + ATP + L-Glutamine ⇌ Gln-tRNA(Gln) + ADP + Phosphate + L-Glutamate + H+ in the cytosol. Glu-Trna(Gln):L-Glutamine Amido-Ligase(Adp-Forming) (EC 6.3.5.7), encoded by gvg:HMPREF0421_20063 or nac:AQV86_03005 or gvg:HMPREF0421_20064 or gvg:HMPREF0421_20065.
- Asn-tRNA(Asn) + ADP + Phosphate + L-Glutamate + 2 H+ ⇌ Asp-tRNA(Asn) + H2O + ATP + L-Glutamine in the cytosol. Asp-tRNA(Asn):L-glutamine amido-ligase (ADP-forming) (EC 6.3.5.6), encoded by gvg:HMPREF0421_20063 or nac:AQV86_03005 or gvg:HMPREF0421_20064 or gvg:HMPREF0421_20065.

Genes: gvg:HMPREF0421_20537, mul:MUL_1626, gvg:HMPREF0421_20063, nac:AQV86_03005, gvg:HMPREF0421_20064, gvg:HMPREF0421_20065, gvh:HMPREF9231_0829, gvg:HMPREF0421_20283, gvh:HMPREF9231_0443, gvh:HMPREF9231_0965, gvg:HMPREF0421_20584, gvg:HMPREF0421_20511, gvg:HMPREF0421_20690, gvh:HMPREF9231_0633, gvg:HMPREF0421_20485, gvg:HMPREF0421_20153, gvg:HMPREF0421_20590, gvg:HMPREF0421_21318, gvg:HMPREF0421_21138, gvg:HMPREF0421_20832, gvg:HMPREF0421_21319, gvg:HMPREF0421_20415, gvg:HMPREF0421_20833